Glutathione metabolism in Escherichia coli BCE034 MS 14
Subsystem of AGORA2 Escherichia coli BCE034 MS 14, a genome-scale metabolic model of Escherichia coli BCE034 MS 14, version 2.01. It holds 11 reactions and 23 genes.

1. Alanyl Aminopeptidase (Cys-Gly) (AMPTASECG), EC 3.4.11.1, 3.4.11.2, 3.4.11.23, 3.4.13.-, 3.4.13.18
   L-cysteinylglycine + H2O -> L-cysteine + Glycine  (cytosol)
   Genes: (WP_001018194.1 or ECBCE034MS14_RS22935) or ECBCE034MS14_RS00905 or ECBCE034MS14_RS11190 or ECBCE034MS14_RS18780 or ECBCE034MS14_RS22425 or ECBCE034MS14_RS19340 or ECBCE034MS14_RS10510 or (ECBCE034MS14_RS00420 or ECBCE034MS14_RS19340)

2. Gamma-Glutamylcysteine Synthetase (GLUCYS), EC 6.3.2.2
   ATP + L-cysteine + L-glutamate -> ADP + gamma-L-Glutamyl-L-cysteine + H+ + phosphate  (cytosol)
   Genes: ECBCE034MS14_RS09285 or WP_001695501.1 or WP_000611802.1

3. Glutathione Synthetase (GTHS), EC 6.3.2.3
   ATP + gamma-L-Glutamyl-L-cysteine + Glycine -> ADP + Reduced glutathione + H+ + phosphate  (cytosol)
   Genes: WP_001696929.1 or ECBCE034MS14_RS07605

4. Glutathione: 15-HPETE oxidoreductase (GOR)
   15(S)-HPETE(1-) + 2 Reduced glutathione <-> Oxidized glutathione + H2O + (15S)-15-Hydroxy-5,8,11-cis-13-trans-eicosatetraenoate  (cytosol)
   Genes: ECBCE034MS14_RS14250 or WP_001154187.1

5. glutathione disulfide reductase (GTHRD), EC 1.8.1.7
   2 Reduced glutathione + NADP+ <-> Oxidized glutathione + H+ + NADPH  (cytosol)
   Genes: WP_000160808.1 or ECBCE034MS14_RS04995

6. Glutathione Peroxidase (GTHP), EC 1.11.1.9
   2 Reduced glutathione + Hydrogen peroxide -> Oxidized glutathione + 2 H2O  (cytosol)
   Genes: (WP_001154187.1 or ECBCE034MS14_RS14250) or (WP_001154187.1 or ECBCE034MS14_RS14250)

7. 5-Oxoproline Amidohydrolase (ATP-Hydrolysing) (Ir) (OPAHir), EC 3.5.2.9
   5-oxoprolinate + ATP + 2 H2O -> ADP + L-glutamate + H+ + phosphate  (cytosol)
   Genes: ECBCE034MS14_RS07650 or WP_001674537.1

8. (5-Glutamyl)-peptide:amino-acid 5-glutamyltransferase (5GLUP5T1), EC 2.3.2.2
   L-3-Cyanoalanine + L-glutamate + H+ <-> gamma-Glutamyl-beta-cyanoalanine + H2O  (cytosol)
   Genes: ECBCE034MS14_RS05395 or WP_001697098.1

9. (5-Glutamyl)-peptide:amino-acid 5-glutamyltransferase (5GLUP5T2), EC 2.3.2.2
   L-3-Cyanoalanine + L-glutamate + 2 H+ -> gamma-Glutamyl-3-aminopropiononitrile + CO2 + H2O  (cytosol)
   Genes: ECBCE034MS14_RS05395 or WP_001697098.1

10. Gamma-glutamyltransferase (GGTA), EC 2.3.2.2
   L-cysteinylglycine + L-glutamate -> Reduced glutathione + H2O  (cytosol)
   Genes: ECBCE034MS14_RS05395 or WP_001697098.1

11. trypanothione:hydroperoxide oxidoreductase (TPTHOR)
   N1,N8-Bis(glutathionyl)spermidine + Hydroperoxide <-> H2O + ROH + Trypanothione disulfide  (cytosol)
   Genes: WP_001068682.1

Genes: ECBCE034MS14_RS05395, WP_001697098.1, WP_001018194.1, ECBCE034MS14_RS22935, ECBCE034MS14_RS00905, ECBCE034MS14_RS11190, ECBCE034MS14_RS18780, ECBCE034MS14_RS22425, ECBCE034MS14_RS19340, ECBCE034MS14_RS10510, ECBCE034MS14_RS00420, ECBCE034MS14_RS09285, WP_001695501.1, WP_000611802.1, ECBCE034MS14_RS14250, WP_001154187.1, WP_000160808.1, ECBCE034MS14_RS04995, WP_001696929.1, ECBCE034MS14_RS07605, ECBCE034MS14_RS07650, WP_001674537.1, WP_001068682.1